# Cardiolipin Biosynthesis CL(16:0/18:2(9Z,12Z)/22:5(4Z,7Z,10Z,13Z,16Z)/22:5(7Z,10Z,13Z,16Z,19Z)) (SMP0027296, PW028173)

Organism: Homo sapiens
Category: Metabolic

## Summary
Cardiolipin (CL) is an important component of the inner mitochondrial membrane where it constitutes about 20% of the total lipid composition. It is essential for the optimal function of numerous enzymes that are involved in mitochondrial energy metabolism. (Wikipedia) Cardiolipin biosynthesis occurs mainly in the mitochondria, but there also exists an alternative synthesis route for CDP-diacylglycerol that takes place in the endoplasmic reticulum. This second route may supplement this pathway. All membrane-localized enzymes are coloured dark green in the image. First, dihydroxyacetone phosphate (or glycerone phosphate) from glycolysis is used by the cytosolic enzyme glycerol-3-phosphate dehydrogenase [NAD(+)] to synthesize sn-glycerol 3-phosphate. Second, the mitochondrial outer membrane enzyme glycerol-3-phosphate acyltransferase esterifies an acyl-group to the sn-1 position of sn-glycerol 3-phosphate to form 1-acyl-sn-glycerol 3-phosphate (lysophosphatidic acid or LPA). Third, the enzyme 1-acyl-sn-glycerol-3-phosphate acyltransferase converts LPA into phosphatidic acid (PA or 1,2-diacyl-sn-glycerol 3-phosphate) by esterifying an acyl-group to the sn-2 position of the glycerol backbone. PA is then transferred to the inner mitochondrial membrane to continue cardiolipin synthesis. Fourth, magnesium-dependent phosphatidate cytidylyltransferase catalyzes the conversion of PA into CDP-diacylglycerol. Fifth, CDP-diacylglycerol--glycerol-3-phosphate 3-phosphatidyltransferase synthesizes phosphatidylglycerophosphate (PGP). Sixth, phosphatidylglycerophosphatase and protein-tyrosine phosphatase dephosphorylates PGP to form phosphatidylglycerol (PG). Last, cardiolipin synthase catalyzes the synthesis of cardiolipin by transferring a phosphatidyl group from a second CDP-diacylglycerol to PG. It requires a divalent metal cation cofactor.

## Reactions
1. NADH + Dihydroxyacetone phosphate + Hydrogen Ion => NAD + Glycerol 3-phosphate; enzyme: Glycerol-3-phosphate dehydrogenase [NAD(+)], cytoplasmic (GPD1)
2. Palmityl-CoA + Glycerol 3-phosphate => Coenzyme A + LPA(16:0/0:0); enzyme: Glycerol-3-phosphate acyltransferase 1, mitochondrial (GPAM)
3. Linoleoyl-CoA + LPA(16:0/0:0) => Coenzyme A + PA(16:0/18:2(9Z,12Z)); enzyme: 1-acyl-sn-glycerol-3-phosphate acyltransferase epsilon (AGPAT5)
4. Cytidine triphosphate + PA(16:0/18:2(9Z,12Z)) => CDP-DG(16:0/18:2(9Z,12Z)) + Pyrophosphate; enzyme: Phosphatidate cytidylyltransferase 2 (CDS2); EC 2.7.7.41
5. CDP-DG(16:0/18:2(9Z,12Z)) + Glycerol 3-phosphate => Cytidine monophosphate + PGP(16:0/18:2(9Z,12Z)); enzyme: CDP-diacylglycerol--glycerol-3-phosphate 3-phosphatidyltransferase, mitochondrial (PGS1); EC 2.7.8.5
6. Water + PGP(16:0/18:2(9Z,12Z)) => PG(16:0/18:2(9Z,12Z)) + Phosphate; enzyme: Phosphatidylglycerophosphatase and protein-tyrosine phosphatase 1 (PTPMT1)
7. PG(16:0/18:2(9Z,12Z)) + CDP-DG(22:5(4Z,7Z,10Z,13Z,16Z)/22:5(7Z,10Z,13Z,16Z,19Z)) => Cytidine monophosphate + CL(16:0/18:2(9Z,12Z)/22:5(4Z,7Z,10Z,13Z,16Z)/22:5(7Z,10Z,13Z,16Z,19Z)); enzyme: Cardiolipin synthase (CRLS1)

## Linked pathways
Glycolysis via Dihydroxyacetone phosphate

## Proteins
Phosphatidate cytidylyltransferase 2 (CDS2, O95674); Cardiolipin synthase (CRLS1, Q9UJA2); CDP-diacylglycerol--glycerol-3-phosphate 3-phosphatidyltransferase, mitochondrial (PGS1, Q32NB8); Glycerol-3-phosphate acyltransferase 1, mitochondrial (GPAM, Q9HCL2); Glycerol-3-phosphate dehydrogenase [NAD(+)], cytoplasmic (GPD1, P21695); Phosphatidylglycerophosphatase and protein-tyrosine phosphatase 1 (PTPMT1, Q8WUK0); 1-acyl-sn-glycerol-3-phosphate acyltransferase epsilon (AGPAT5, Q9NUQ2)

## Metabolites
CDP-DG(16:0/18:2(9Z,12Z)); CDP-DG(22:5(4Z,7Z,10Z,13Z,16Z)/22:5(7Z,10Z,13Z,16Z,19Z)); CL(16:0/18:2(9Z,12Z)/22:5(4Z,7Z,10Z,13Z,16Z)/22:5(7Z,10Z,13Z,16Z,19Z)); Coenzyme A; Cytidine monophosphate; Cytidine triphosphate; Dihydroxyacetone phosphate; Glycerol 3-phosphate; Hydrogen Ion; LPA(16:0/0:0); Linoleoyl-CoA; NAD; NADH; PA(16:0/18:2(9Z,12Z)); PG(16:0/18:2(9Z,12Z)); PGP(16:0/18:2(9Z,12Z)); Palmityl-CoA; Phosphate; Pyrophosphate; Water

## References
PMID 16678169, PMID 21173190, PMID 22409430, PMID 18238778, PMID 16460752, PMID 24549054, PMID 7772607, PMID 14702039, PMID 17974005